One subsystem of AGORA2 Neisseria sicca 4320, a genome-scale metabolic model of Neisseria sicca 4320, version 2.01: 8 reactions and 8 genes.
Reactions are grouped by the subsystem they have in other AGORA2 strains.

- 5-amino-1-(5-phospho-D-ribosyl)imidazole + H2O → 4-Amino-5-hydroxymethyl-2-methylpyrimidine + glycolaldehyde + 0.5 O2 + phosphate in the cytoplasm. 4-amino-5-hydroxymethyl-2-methylpyrimidine synthetase, encoded by NSCA4_RS0101350.
- 4-Amino-5-hydroxymethyl-2-methylpyrimidine + ATP → 4-Amino-2-methyl-5-phosphomethylpyrimidine + ADP + H+ in the cytoplasm. hydroxymethylpyrimidine kinase (ATP) (EC 2.7.1.49), encoded by NSCA4_RS0111940.
- 4-Amino-2-methyl-5-phosphomethylpyrimidine + ATP → 2-Methyl-4-amino-5-hydroxymethylpyrimidine diphosphate + ADP in the cytoplasm. phosphomethylpyrimidine kinase (EC 2.7.4.7), encoded by NSCA4_RS0111940.
- 2-Methyl-4-amino-5-hydroxymethylpyrimidine diphosphate + 4-Methyl-5-(2-phosphoethyl)-thiazole + H+ → Diphosphate + Thiamin monophosphate in the cytoplasm. thiamine-phosphate diphosphorylase (EC 2.5.1.3), encoded by NSCA4_RS0100430.
- ATP + Thiamin monophosphate → ADP + Thiamine diphosphate in the cytoplasm. thiamine-phosphate kinase (EC 2.7.4.16), encoded by NSCA4_RS0111055.
- Glycine + O2 → Hydrogen peroxide + Iminoglycine in the cytoplasm. Glycine oxidase (EC 1.4.3.19), encoded by NSCA4_RS0100415.
- Glycine + H2O + O2 → glyoxylate + Hydrogen peroxide + Ammonium in the cytoplasm. Glycine oxidase (EC 1.4.3.19, 1.4.3.3), encoded by NSCA4_RS0100415.
- ATP + L-cysteine + 1-deoxy-D-xylulose 5-phosphate + L-tyrosine → 4-Hydroxy-benzyl alcohol + 4-Methyl-5-(2-phosphoethyl)-thiazole + L-alanine + AMP + CO2 + H2O + H+ + Diphosphate in the cytoplasm. thiazole phosphate synthesis, encoded by NSCA4_RS0100450 and unknown genes and NSCA4_RS0100455 and NSCA4_RS0102100.

Genes: NSCA4_RS0101350, NSCA4_RS0100415, NSCA4_RS0111940, NSCA4_RS0100450, NSCA4_RS0100455, NSCA4_RS0102100, NSCA4_RS0111055, NSCA4_RS0100430

Subsystem: Thiamine metabolism